One subsystem of Lactobacillus salivarius CECT 5713 (Tjmoutinho/Lactobacillus), a genome-scale metabolic model of Ligilactobacillus salivarius CECT 5713: 4 reactions and 3 genes.
The model file names no subsystems; reactions are grouped by the subsystem or pathway that their identifiers have in BiGG, VMH, KEGG or MetaCyc, so a group may be only a fragment of its pathway.

1. rxn04779, EC 3.5.4.-
   H2O + H+ + Cyromazine <=> NH3 + N-Cyclopropylammeline  (cytosol)
   Genes: 712961_._3_._peg_._400

2. rxn04780, EC 3.5.4.-
   H2O + H+ + N-Cyclopropylammeline <=> NH3 + N-Cyclopropylammelide  (cytosol)
   Genes: 712961_._3_._peg_._400

3. rxn04781, EC 3.5.4.-
   H2O + H+ + N-Cyclopropylammelide <=> Cyanuric acid + Cyclopropylamine  (cytosol)
   Genes: 712961_._3_._peg_._400

4. biuret amidohydrolase, EC 3.5.1.84
   H2O + Biuret <=> NH3 + Allophanate  (cytosol)
   Genes: 712961_._3_._peg_._369 or 712961_._3_._peg_._69

Genes: 712961_._3_._peg_._400, 712961_._3_._peg_._369, 712961_._3_._peg_._69

Subsystem: Atrazine degradation